Cardiolipin Biosynthesis CL(16:0/16:0/a-17:0/a-21:0) (SMP0301515)

Organism: Mus musculus
Category: Metabolite Pathway / Metabolic

Reactions among these elements:
1. Dihydroxyacetone phosphate + NADH => Glycerol 3-phosphate + NAD; catalyst: Glycerol-3-phosphate dehydrogenase [NAD(+)], cytoplasmic (Gpd1)

Proteins:
Glycerol-3-phosphate dehydrogenase [NAD(+)], cytoplasmic (Gpd1, P13707); Glycerol-3-phosphate dehydrogenase [NAD(+)], cytoplasmic (Gpd1, Q5DTS5); 1-Acyl-sn-glycerol-3-phosphate acyltransferase epsilon (Agpat5, Q9D1E8); 1-acyl-sn-glycerol-3-phosphate acyltransferase epsilon (Agpat5, Q8CGN6); Phosphatidate cytidylyltransferase 2 (Cds2, Q99L43); Phosphatidate cytidylyltransferase 2 (Cds2, Q6NSU1); CDP-diacylglycerol--glycerol-3-phosphate 3-phosphatidyltransferase, mitochondrial (Pgs1, Q8BHF7); CDP-diacylglycerol--glycerol-3-phosphate 3-phosphatidyltransferase, mitochondrial (Pgs1, Q8R4R7); Phosphatidylglycerophosphatase and protein-tyrosine phosphatase 1 (Ptpmt1, Q66GT5); Phosphatidylglycerophosphatase and protein-tyrosine phosphatase 1 (Ptpmt1, Q9D622); Glycerol-3-phosphate acyltransferase; Cardiolipin synthase

Genes in the diagram:
Gpam, Crls1

Metabolites:
CDP-DG(14:0/14:0); CDP-DG(16:0/14:0); Coenzyme A; Cytidine monophosphate; Cytidine triphosphate; Dihydroxyacetone phosphate; Glycerol 3-phosphate; Hydrogen Ion; LysoPA(16:0/0:0); NAD; NADH; Oleoyl-CoA; PA(16:0/14:0); PG(16:0/16:0); PGP(16:0/14:0); Phosphate; Pyrophosphate; Tetradecanoyl-CoA ; Water

Description:
Cardiolipin (CL) is an important component of the inner mitochondrial membrane where it constitutes about 20% of the total lipid composition. It is essential for the optimal function of numerous enzymes that are involved in mitochondrial energy metabolism (Wikipedia). Cardiolipin biosynthesis occurs mainly in the mitochondria, but there also exists an alternative synthesis route for CDP-diacylglycerol that takes place in the endoplasmic reticulum. This second route may supplement this pathway. All membrane-localized enzymes are coloured dark green in the image. First, dihydroxyacetone phosphate (or glycerone phosphate) from glycolysis is used by the cytosolic enzyme glycerol-3-phosphate dehydrogenase [NAD(+)] to synthesize sn-glycerol 3-phosphate. Second, the mitochondrial outer membrane enzyme glycerol-3-phosphate acyltransferase esterifies an acyl-group to the sn-1 position of sn-glycerol 3-phosphate to form 1-acyl-sn-glycerol 3-phosphate (lysophosphatidic acid or LPA). Third, the enzyme 1-acyl-sn-glycerol-3-phosphate acyltransferase converts LPA into phosphatidic acid (PA or 1,2-diacyl-sn-glycerol 3-phosphate) by esterifying an acyl-group to the sn-2 position of the glycerol backbone. PA is then transferred to the inner mitochondrial membrane to continue cardiolipin synthesis. Fourth, magnesium-dependent phosphatidate cytidylyltransferase catalyzes the conversion of PA into CDP-diacylglycerol. Fifth, CDP-diacylglycerol--glycerol-3-phosphate 3-phosphatidyltransferase synthesizes phosphatidylglycerophosphate (PGP). Sixth, phosphatidylglycerophosphatase and protein-tyrosine phosphatase dephosphorylates PGP to form phosphatidylglycerol (PG). Last, cardiolipin synthase catalyzes the synthesis of cardiolipin by transferring a phosphatidyl group from a second CDP-diacylglycerol to PG. It requires a divalent metal cation cofactor.

References:
PMID 3027100, PMID 3755721, PMID 3015943, PMID 1721057, PMID 16682971, PMID 16141072